# Cardiolipin Biosynthesis CL(10:0/i-12:0/15:0/22:0) (SMP0180195, PW181887)

Organism: Homo sapiens
Category: Metabolic

## Summary
Cardiolipin (CL) is an important component of the inner mitochondrial membrane where it constitutes about 20% of the total lipid composition. It is essential for the optimal function of numerous enzymes that are involved in mitochondrial energy metabolism (Wikipedia). Cardiolipin biosynthesis occurs mainly in the mitochondria, but there also exists an alternative synthesis route for CDP-diacylglycerol that takes place in the endoplasmic reticulum. This second route may supplement this pathway. All membrane-localized enzymes are coloured dark green in the image. First, dihydroxyacetone phosphate (or glycerone phosphate) from glycolysis is used by the cytosolic enzyme glycerol-3-phosphate dehydrogenase [NAD(+)] to synthesize sn-glycerol 3-phosphate. Second, the mitochondrial outer membrane enzyme glycerol-3-phosphate acyltransferase esterifies an acyl-group to the sn-1 position of sn-glycerol 3-phosphate to form 1-acyl-sn-glycerol 3-phosphate (lysophosphatidic acid or LPA). Third, the enzyme 1-acyl-sn-glycerol-3-phosphate acyltransferase converts LPA into phosphatidic acid (PA or 1,2-diacyl-sn-glycerol 3-phosphate) by esterifying an acyl-group to the sn-2 position of the glycerol backbone. PA is then transferred to the inner mitochondrial membrane to continue cardiolipin synthesis. Fourth, magnesium-dependent phosphatidate cytidylyltransferase catalyzes the conversion of PA into CDP-diacylglycerol. Fifth, CDP-diacylglycerol--glycerol-3-phosphate 3-phosphatidyltransferase synthesizes phosphatidylglycerophosphate (PGP). Sixth, phosphatidylglycerophosphatase and protein-tyrosine phosphatase dephosphorylates PGP to form phosphatidylglycerol (PG). Last, cardiolipin synthase catalyzes the synthesis of cardiolipin by transferring a phosphatidyl group from a second CDP-diacylglycerol to PG. It requires a divalent metal cation cofactor.

## Reactions among these elements
1. Dihydroxyacetone phosphate + NADH => Glycerol 3-phosphate + NAD; catalyst: Glycerol-3-phosphate dehydrogenase [NAD(+)], cytoplasmic (GPD1)
2. Decanoyl-CoA + Glycerol 3-phosphate => Coenzyme A + LysoPA(10:0/0:0); catalyst: Glycerol-3-phosphate acyltransferase (GPAM), glycerol-3-phosphate acyltransferase
3. LysoPA(10:0/0:0) + Isododecanoyl-CoA => Coenzyme A + PA(10:0/i-12:0); catalyst: 1-Acyl-sn-glycerol-3-phosphate acyltransferase epsilon

## Proteins
Glycerol-3-phosphate dehydrogenase [NAD(+)], cytoplasmic (GPD1, P21695); 1-Acyl-sn-glycerol-3-phosphate acyltransferase epsilon (AGPAT5, Q9NUQ2); Phosphatidate cytidylyltransferase 2 (CDS2, O95674); CDP-diacylglycerol--glycerol-3-phosphate 3-phosphatidyltransferase, mitochondrial (PGS1, Q32NB8); Phosphatidylglycerophosphatase and protein-tyrosine phosphatase 1 (PTPMT1, Q8WUK0); Cardiolipin synthase (CRLS1, Q9UJA2); Glycerol-3-phosphate acyltransferase

## Genes in the diagram
GPAM

## Metabolites
CDP-DG(15:0/22:0); Coenzyme A; Cytidine monophosphate; Cytidine triphosphate; Decanoyl-CoA; Dihydroxyacetone phosphate; Glycerol 3-phosphate; Hydrogen Ion; Isododecanoyl-CoA; LysoPA(10:0/0:0); NAD; NADH; PA(10:0/i-12:0); PG(16:0/16:0); Phosphate; Pyrophosphate; Water

## References
PMID 16678169, PMID 21173190, PMID 22409430, PMID 18238778, PMID 24549054, PMID 7772607, PMID 14702039, PMID 17974005